One subsystem of 1280940.3 (emmamglass/PATHGENN), a genome-scale metabolic model of Mycoplasmoides pneumoniae M2592: 5 reactions and 4 genes.
The model file names no subsystems; reactions are grouped by the subsystem or pathway that their identifiers have in BiGG, VMH, KEGG or MetaCyc, so a group may be only a fragment of its pathway.
Gene identifiers with a prefix, such as ise:JBKA6_1391, appear to be sequence matches in KEGG and can belong to other species.

1. 2-hydroxy-6-ketononotrienedioate hydrolase, EC 3.7.1.-, 3.7.1.14
   2-Hydroxy-6-ketononatrienedioate + H2O → Fumarate + Oxopent-4-enoate + H+  (cytosol)
   Genes: ise:JBKA6_1391

2. 2-Hydroxy-6-Oxonona-2,4-Diene-1,9-Dioate Succinylhydrolase, EC 3.7.1.-, 3.7.1.14
   2-Hydroxy-6-oxonona-2,4-diene-1,9-dioate + H2O → Succinate + H+ + Oxopent-4-enoate  (cytosol)
   Genes: ise:JBKA6_1391

3. 2-phenylacetamide amidohydrolase, EC 3.5.1.4
   2-Phenylacetamide + H2O + H+ ⇌ PACT + NH3  (cytosol)
   Genes: lagg:B0E33_10030

4. Phenylalanine Transaminase, EC 2.6.1.1, 2.6.1.5, 2.6.1.57
   Phenylpyruvate + L-Glutamate ⇌ L-Phenylalanine + 2-Oxoglutarate  (cytosol)
   Genes: mdv:C5Q96_00430

5. 2,3-Dehydroadipyl-Coa Hydratase, EC 4.2.1.17
   (3S)-3-Hydroxyadipyl-CoA ⇌ 5-Carboxy-2-pentenoyl-CoA + H2O  (cytosol)
   Genes: dex:HWD60_13890

Genes: ise:JBKA6_1391, lagg:B0E33_10030, mdv:C5Q96_00430, dex:HWD60_13890

Subsystem: Phenylalanine metabolism